# Taurine and hypotaurine metabolism - Treponema pallidum subsp. pallidum Mexico A
KEGG pathway tpo00430
Organism: Treponema pallidum subsp. pallidum Mexico A (Prokaryotes > Bacteria > Spirochaetota > Treponema)
The steps and any description are KEGG's general ones. This genome's genes are matched to them by orthology.
Class: Metabolism > Metabolism of other amino acids

Phosphate acetyltransferase-acetate kinase pathway, acetyl-CoA => acetate (module M00579, complete in this genome)
1. Acetyl-CoA <=> Acetyl phosphate. Acetyl-CoA + Orthophosphate <=> CoA + Acetyl phosphate (R00230, EC 2.3.1.8). Catalysed by phosphate acetyltransferase: pta (TPAMA_0094).
2. Acetyl phosphate <=> Acetate. ATP + Acetate <=> ADP + Acetyl phosphate (R00315, EC 2.7.2.1). Catalysed by acetate kinase: ackA (TPAMA_0476).

Modules complete in this genome
Phosphate acetyltransferase-acetate kinase pathway, acetyl-CoA => acetate (M00579)
